One subsystem of Pseudomonas_E_sp_S3_bc03 (TheMEMOLab/SalmonMicrobialGenomeAtlas_SMGA), a genome-scale metabolic model of an organism or community that the file does not name: 7 reactions and 26 genes.

reaction | equation | compartment | EC | gene rule | PMID
N-acetylglutamate synthase | Acetyl-CoA + L-glutamate → N-acetyl-L-glutamate(2-) + CoA + H+ | cytosol | 2.3.1.1 | (Pseudomonas_E_sp._S3_bc03__testmultiplegenomes.RAST.CDS.3093 or Pseudomonas_E_sp._S3_bc03__testmultiplegenomes.RAST.CDS.4177) or (Pseudomonas_E_sp._S3_bc03__testmultiplegenomes.RAST.CDS.4050 or Pseudomonas_E_sp._S3_bc03__testmultiplegenomes.RAST.CDS.363 or Pseudomonas_E_sp._S3_bc03__testmultiplegenomes.RAST.CDS.5109 or Pseudomonas_E_sp._S3_bc03__testmultiplegenomes.RAST.CDS.5291 or Pseudomonas_E_sp._S3_bc03__testmultiplegenomes.RAST.CDS.5108 or Pseudomonas_E_sp._S3_bc03__testmultiplegenomes.RAST.CDS.6055 or Pseudomonas_E_sp._S3_bc03__testmultiplegenomes.RAST.CDS.3612 or Pseudomonas_E_sp._S3_bc03__testmultiplegenomes.RAST.CDS.5607 or Pseudomonas_E_sp._S3_bc03__testmultiplegenomes.RAST.CDS.4263 or Pseudomonas_E_sp._S3_bc03__testmultiplegenomes.RAST.CDS.3534 or Pseudomonas_E_sp._S3_bc03__testmultiplegenomes.RAST.CDS.3289 or Pseudomonas_E_sp._S3_bc03__testmultiplegenomes.RAST.CDS.4285 or Pseudomonas_E_sp._S3_bc03__testmultiplegenomes.RAST.CDS.5677 or Pseudomonas_E_sp._S3_bc03__testmultiplegenomes.RAST.CDS.5308 or Pseudomonas_E_sp._S3_bc03__testmultiplegenomes.RAST.CDS.4283 or Pseudomonas_E_sp._S3_bc03__testmultiplegenomes.RAST.CDS.4473) | -
Acetylornithine deacetylase, reversible | N(2)-acetyl-L-ornithine + H2O ⇌ Acetate + Ornithine | cytosol | - | Pseudomonas_E_sp._S3_bc03__testmultiplegenomes.RAST.CDS.3091 | -
ornithine carbamoyltransferase | Carbamoyl phosphate + Ornithine ⇌ L-citrulline + H+ + phosphate | cytosol | 2.1.3.3 | Pseudomonas_E_sp._S3_bc03__testmultiplegenomes.RAST.CDS.4218 or Pseudomonas_E_sp._S3_bc03__testmultiplegenomes.RAST.CDS.4069 | -
Ornithine Decarboxylase | H+ + Ornithine → CO2 + Putrescine | cytosol | 4.1.1.17 | Pseudomonas_E_sp._S3_bc03__testmultiplegenomes.RAST.CDS.1870 | -
Spermidine Synthase | S-Adenosylmethioninamine + Putrescine → 5-Methylthioadenosine + H+ + Spermidine | cytosol | 2.5.1.16 | Pseudomonas_E_sp._S3_bc03__testmultiplegenomes.RAST.CDS.883 or Pseudomonas_E_sp._S3_bc03__testmultiplegenomes.RAST.CDS.6151 or Pseudomonas_E_sp._S3_bc03__testmultiplegenomes.RAST.CDS.4781 | -
N-acetyl-g-glutamyl-phosphate reductase | 2-acetamido-5-oxopentanoate + NADP+ + phosphate ⇌ N-acetyl-L-gamma-glutamyl phosphate(3-) + H+ + NADPH | cytosol | 1.2.1.38 | Pseudomonas_E_sp._S3_bc03__testmultiplegenomes.RAST.CDS.3425 | -
L-Glutamate 5-Semialdehyde Dehydratase (Spontaneous) | L-Glutamate 5-semialdehyde → 1-Pyrroline-5-carboxylate + H2O + H+ | cytosol | - | - | -

Genes: Pseudomonas_E_sp._S3_bc03__testmultiplegenomes.RAST.CDS.3093, Pseudomonas_E_sp._S3_bc03__testmultiplegenomes.RAST.CDS.4177, Pseudomonas_E_sp._S3_bc03__testmultiplegenomes.RAST.CDS.4050, Pseudomonas_E_sp._S3_bc03__testmultiplegenomes.RAST.CDS.363, Pseudomonas_E_sp._S3_bc03__testmultiplegenomes.RAST.CDS.5109, Pseudomonas_E_sp._S3_bc03__testmultiplegenomes.RAST.CDS.5291, Pseudomonas_E_sp._S3_bc03__testmultiplegenomes.RAST.CDS.5108, Pseudomonas_E_sp._S3_bc03__testmultiplegenomes.RAST.CDS.6055, Pseudomonas_E_sp._S3_bc03__testmultiplegenomes.RAST.CDS.3612, Pseudomonas_E_sp._S3_bc03__testmultiplegenomes.RAST.CDS.5607, Pseudomonas_E_sp._S3_bc03__testmultiplegenomes.RAST.CDS.4263, Pseudomonas_E_sp._S3_bc03__testmultiplegenomes.RAST.CDS.3534, Pseudomonas_E_sp._S3_bc03__testmultiplegenomes.RAST.CDS.3289, Pseudomonas_E_sp._S3_bc03__testmultiplegenomes.RAST.CDS.4285, Pseudomonas_E_sp._S3_bc03__testmultiplegenomes.RAST.CDS.5677, Pseudomonas_E_sp._S3_bc03__testmultiplegenomes.RAST.CDS.5308, Pseudomonas_E_sp._S3_bc03__testmultiplegenomes.RAST.CDS.4283, Pseudomonas_E_sp._S3_bc03__testmultiplegenomes.RAST.CDS.4473, Pseudomonas_E_sp._S3_bc03__testmultiplegenomes.RAST.CDS.3091, Pseudomonas_E_sp._S3_bc03__testmultiplegenomes.RAST.CDS.3425, Pseudomonas_E_sp._S3_bc03__testmultiplegenomes.RAST.CDS.4218, Pseudomonas_E_sp._S3_bc03__testmultiplegenomes.RAST.CDS.4069, Pseudomonas_E_sp._S3_bc03__testmultiplegenomes.RAST.CDS.1870, Pseudomonas_E_sp._S3_bc03__testmultiplegenomes.RAST.CDS.883, Pseudomonas_E_sp._S3_bc03__testmultiplegenomes.RAST.CDS.6151, Pseudomonas_E_sp._S3_bc03__testmultiplegenomes.RAST.CDS.4781

Subsystem: Urea cycle